Arginine and proline metabolism in Halomonas campaniensis
Subsystem of KBase model GCF_000696485.1, a genome-scale metabolic model of Halomonas campaniensis. It holds 29 reactions and 36 genes.
The model file names no subsystems; reactions are grouped by the subsystem or pathway that their identifiers have in BiGG, VMH, KEGG or MetaCyc, so a group may be only a fragment of its pathway.

1. Spermidine acetyltransferase (N8) (rxn09265_c0), EC 2.3.1.57
   Acetyl-CoA + Spermidine → CoA + H+ + N8-Acetylspermidine  (cytosol)
   Genes: FF32_RS10005

2. L-Arginine iminohydrolase (rxn00395_c0), EC 3.5.3.6
   H2O + L-Arginine → NH3 + Citrulline  (cytosol)
   Genes: FF32_RS10390
   KEGG R00552

3. N2-Acetyl-L-ornithine:2-oxoglutarate aminotransferase (rxn01637_c0), EC 2.6.1.11
   2-Oxoglutarate + N-Acetylornithine ⇌ L-Glutamate + 2-Acetamido-5-oxopentanoate  (cytosol)
   Genes: FF32_RS00940
   KEGG R02283

4. ATP:L-glutamate 5-phosphotransferase (rxn00179_c0), EC 2.7.2.11
   ATP + L-Glutamate ⇌ ADP + L-Glutamyl 5-phosphate  (cytosol)
   Genes: FF32_RS07460
   KEGG R00239

5. L-glutamate-5-semialdehyde:NADP+ 5-oxidoreductase (phosphorylating) (rxn02373_c0), EC 1.2.1.41
   NADPH + H+ + L-Glutamyl 5-phosphate → NADP + Phosphate + L-Glutamate5-semialdehyde  (cytosol)
   Genes: FF32_RS13260
   KEGG R03313

6. L-glutamate 5-semialdehyde dehydratase (spontaneous) (rxn02374_c0)
   L-Glutamate5-semialdehyde → H2O + H+ + 1-Pyrroline-5-carboxylate  (cytosol)
   KEGG R03314

7. Proline dehydrogenase (rxn09188_c0), EC 1.5.99.8
   FAD + L-Proline ⇌ FADH2 + 1-Pyrroline-5-carboxylate  (cytosol)
   Genes: FF32_RS12275 and FF32_RS12270

8. L-Proline:NADP+ 5-oxidoreductase (rxn00931_c0), EC 1.5.1.2
   NADP + L-Proline ⇌ NADPH + 2 H+ + 1-Pyrroline-5-carboxylate  (cytosol)
   Genes: FF32_RS07875
   KEGG R01251

9. L-Proline:NAD+ 5-oxidoreductase (rxn00929_c0), EC 1.5.1.2
   NAD + L-Proline ⇌ NADH + 2 H+ + 1-Pyrroline-5-carboxylate  (cytosol)
   Genes: FF32_RS07875
   KEGG R01248

10. L-Glutamate 5-semialdehyde:NAD+ oxidoreductase (rxn00183_c0), EC 1.2.1.88, 1.5.1.12
   H2O + NAD + L-Glutamate5-semialdehyde → NADH + L-Glutamate + 2 H+  (cytosol)
   Genes: FF32_RS12275 and FF32_RS12270
   KEGG R00245

11. Acetyl-CoA:L-glutamate N-acetyltransferase (rxn00192_c0), EC 2.3.1.1
   Acetyl-CoA + L-Glutamate → CoA + H+ + N-Acetyl-L-glutamate  (cytosol)
   Genes: FF32_RS09655 and FF32_RS16930
   KEGG R00259

12. N2-Acetyl-L-ornithine:L-glutamate N-acetyltransferase (rxn01636_c0), EC 2.3.1.35
   L-Glutamate + N-Acetylornithine ⇌ Ornithine + N-Acetyl-L-glutamate  (cytosol)
   Genes: FF32_RS16930
   KEGG R02282

13. L-ornithine ammonia-lyase (cyclizing; L-proline-forming) (rxn00471_c0), EC 4.3.1.12
   Ornithine → NH3 + L-Proline  (cytosol)
   Genes: FF32_RS09175
   KEGG R00671

14. N2-Acetyl-L-ornithine amidohydrolase (rxn00469_c0), EC 3.5.1.14, 3.5.1.16
   H2O + N-Acetylornithine ⇌ Acetate + Ornithine  (cytosol)
   Genes: FF32_RS07390 and FF32_RS07345
   KEGG R00669

15. Carbamoyl-phosphate:L-ornithine carbamoyltransferase (rxn01019_c0), EC 2.1.3.3
   Ornithine + Carbamoylphosphate → Phosphate + H+ + Citrulline  (cytosol)
   Genes: FF32_RS10395 and FF32_RS11860
   KEGG R01398

16. ATP:N-acetyl-L-glutamate 5-phosphotransferase (rxn01917_c0), EC 2.7.2.8
   ATP + N-Acetyl-L-glutamate ⇌ ADP + n-acetylglutamyl-phosphate  (cytosol)
   Genes: FF32_RS08475
   KEGG R02649

17. N-acetyl-L-glutamate-5-semialdehyde:NADP+ 5-oxidoreductase (phosphrylating) (rxn02465_c0), EC 1.2.1.38
   NADPH + H+ + n-acetylglutamyl-phosphate → NADP + Phosphate + 2-Acetamido-5-oxopentanoate  (cytosol)
   Genes: FF32_RS06010
   KEGG R03443

18. N-succinyl-L-glutamate amidohydrolase (rxn00291_c0), EC 3.5.1.96
   H2O + N-Succinyl-L-glutamate ⇌ L-Glutamate + Succinate  (cytosol)
   Genes: FF32_RS00375
   KEGG R00411

19. 4-Guanidinobutanamide amidohydrolase (rxn02275_c0), EC 3.5.1.4
   H2O + 4-Guanidinobutanamide → NH3 + 4-Guanidinobutanoate  (cytosol)
   Genes: FF32_RS13500 and FF32_RS01770 and FF32_RS14280
   KEGG R03180

20. L-arginine carboxy-lyase (agmatine-forming) (rxn00405_c0), EC 4.1.1.19
   L-Arginine + H+ → CO2 + Agmatine  (cytosol)
   Genes: FF32_RS02780
   KEGG R00566

21. Agmatine amidinohydrolase (rxn00858_c0), EC 3.5.3.11
   H2O + Agmatine → Urea + Putrescine  (cytosol)
   Genes: FF32_RS04080
   KEGG R01157

22. Agmatine iminohydrolase (rxn01029_c0), EC 3.5.3.12
   H2O + Agmatine → NH3 + N-Carbamoylputrescine  (cytosol)
   Genes: FF32_RS16915
   KEGG R01416

23. succinyl-CoA:L-arginine N2-succinyltransferase (rxn00601_c0), EC 2.3.1.109
   L-Arginine + Succinyl-CoA → CoA + H+ + N2-Succinyl-L-arginine  (cytosol)
   Genes: FF32_RS00930 and FF32_RS00935
   KEGG R00832

24. N2-succinyl-L-arginine iminohydrolase (decarboxylating) (rxn02927_c0), EC 2.6.1.69, 3.5.3.23
   2 H2O + 2 H+ + N2-Succinyl-L-arginine → CO2 + 2 NH3 + N2-Succinyl-L-ornithine  (cytosol)
   Genes: FF32_RS00920
   KEGG R04189

25. N-succinyl-L-glutamate 5-semialdehyde:NAD+ oxidoreductase (rxn03422_c0), EC 1.2.1.-, 1.2.1.71
   H2O + NAD + N-Succinyl-L-glutamate 5-semialdehyde → NADH + 2 H+ + N-Succinyl-L-glutamate  (cytosol)
   Genes: FF32_RS00925
   KEGG R05049

26. trans-4-Hydroxy-L-proline:(acceptor) oxidoreductase (rxn02359_c0), EC 1.5.-.-
   FAD + trans-4-Hydroxy-L-proline ⇌ FADH2 + 3-Hydroxy-L-1-pyrroline-5-carboxylate  (cytosol)
   Genes: FF32_RS12275 and FF32_RS12270
   KEGG R03295

27. 4-Aminobutyraldehyde:NAD+ oxidoreductase (rxn01459_c0), EC 1.2.1.3
   H2O + NADP + 4-Aminobutanal → NADPH + 2 H+ + GABA  (cytosol)
   Genes: FF32_RS01605 and FF32_RS05680 and FF32_RS03670 and FF32_RS01885 and FF32_RS03260 and FF32_RS04385
   KEGG R01986

28. 4-aminobutanal:NAD+ 1-oxidoreductase (rxn01851_c0), EC 1.2.1.-, 1.2.1.19, 1.2.1.3
   H2O + NAD + 4-Aminobutanal → NADH + 2 H+ + GABA  (cytosol)
   Genes: FF32_RS01605 and FF32_RS05680 and FF32_RS03670 and FF32_RS01885 and FF32_RS03260 and FF32_RS04385
   KEGG R02549

29. Urea-1-carboxylate amidohydrolase (rxn00002_c0), EC 3.5.1.54
   H2O + 3 H+ + Allophanate → 2 CO2 + 2 NH3  (cytosol)
   Genes: FF32_RS03980 and FF32_RS03975
   KEGG R00005